One subsystem of filtered-Reactions.tbl (DriesClose/Validation-PaRMMoSaHN), a genome-scale metabolic model of an organism or community that the file does not name: 7 reactions and 4 genes.

1. L-Cysteine hydrogen-sulfide-lyase (deaminating; pyruvate-forming), EC 4.4.1.1, 4.2.1.15
   H2O + L-Cysteine -> H+ + Pyruvate + NH3 + H2S  (cytosol)
   Genes: BCPNCO_00570 or BCPNCO_02180 or BCPNCO_02185 or BCPNCO_04915

2. L-Cystine L-Cysteine-lyase (deaminating), EC 4.4.1.1, 4.2.1.15
   H2O + L-Cystine <-> Pyruvate + NH3 + Thiocysteine  (cytosol)
   Genes: BCPNCO_00570 or BCPNCO_02180 or BCPNCO_02185 or BCPNCO_04915

3. Cystathionine L-homocysteine-lyase (deaminating), EC 4.4.1.13, 4.4.1.6, 4.4.1.8
   H2O + Cystathionine -> Pyruvate + NH3 + Homocysteine  (cytosol)
   Genes: BCPNCO_04915

4. Selenocystathionine L-homocysteine-lyase (deaminating), EC 4.4.1.13, 4.4.1.6, 4.4.1.8
   H2O + Selenocystathionine -> Pyruvate + NH3 + Selenohomocysteine  (cytosol)
   Genes: BCPNCO_04915

5. S-Alkyl-L-cysteine alkylthiol-lyase (deaminating), EC 4.4.1.13, 4.4.1.6, 4.4.1.8
   H2O + H+ + S-Alkyl-L-cysteine -> Pyruvate + NH3 + Alkyl thiol  (cytosol)
   Genes: BCPNCO_04915

6. RS-CH2-CH(NH3+)COO- thiol-lyase (deaminating), EC 4.4.1.13, 4.4.1.6, 4.4.1.8
   H2O + H+ + S-Aryl-L-cysteine -> Pyruvate + NH3 + RSH  (cytosol)
   Genes: BCPNCO_04915

7. L-cystathionine L-homocysteine-lyase (deaminating; pyruvate-forming), EC 4.4.1.13, 4.4.1.6, 4.4.1.8
   H2O + (2R)-2-azaniumyl-4-{[(2R)-2-azaniumyl-2-carboxylatoethyl]sulfanyl}butanoate -> Pyruvate + NH3 + Homocysteine  (cytosol)
   Genes: BCPNCO_04915

Subsystem: glucosinolate biosynthesis from tyrosine